KBase model GCF_000143965.1: D-Glutamine and D-glutamate metabolism
Organism: Desulfarculus baarsii DSM 2075
3 reactions and 2 genes.
The model file names no subsystems; reactions are grouped by the subsystem or pathway that their identifiers have in BiGG, VMH, KEGG or MetaCyc, so a group may be only a fragment of its pathway.

1. UDP-N-acetylmuramate:L-alanine ligase (ADP-forming), EC 6.3.2.8
   ATP + L-Alanine + UDP-MurNAc → ADP + Phosphate + H+ + UDP-N-acetylmuramoyl-L-alanine  (cytosol)
   Genes: DEBA_RS13910

2. UDP-N-acetylmuramoyl-L-alanine:D-glutamate ligase(ADP-forming), EC 6.3.2.9
   ATP + D-Glutamate + UDP-N-acetylmuramoyl-L-alanine → ADP + Phosphate + H+ + UDP-N-acetylmuramoyl-L-alanyl-D-glutamate  (cytosol)
   Genes: DEBA_RS13895

3. glutamate racemase, EC 5.1.1.3
   L-Glutamate → D-Glutamate  (cytosol)